EMBL GEMs Mesorhizobium ciceri ca181: Murein Recycling
Organism: Mesorhizobium ciceri ca181
21 reactions and 23 genes.
The model file names no subsystems; reactions are grouped by the subsystem or pathway that their identifiers have in BiGG, VMH, KEGG or MetaCyc, so a group may be only a fragment of its pathway.

- H2O + Two disacharide linked murein units, pentapeptide crosslinked tetrapeptide (A2pm->D-ala) (middle of chain) -> Two linked disacharide pentapeptide and tetrapeptide murein units (uncrosslinked, middle of chain) in the periplasm. Murein D,D-endopeptidase (murein5px4p) (periplasm), encoded by WP_029347964.1.
- H2O + Three disacharide linked murein units (tetrapeptide crosslinked tetrapeptide (A2pm->D-ala) & tetrapeptide corsslinked tetrapeptide (A2pm->D-ala)) (middle of chain) -> Three disacharide linked murein units (tetrapeptide crosslinked tetrapeptide (A2pm->D-ala), one uncrosslinked tetrapaptide) (middle of chain) in the periplasm. Murein D,D-endopeptidase (murein4px4px4p) (periplasm), encoded by WP_029347964.1.
- Three disacharide linked murein units (tetrapeptide crosslinked tetrapeptide (A2pm->D-ala), one uncrosslinked tetrapaptide) (middle of chain) -> N-Acetyl-D-glucosamine(anhydrous)N-Acetylmuramyl-tetrapeptide + Two disacharide linked murein units, tetrapeptide corsslinked tetrapeptide (A2pm->D-ala) (middle of chain) in the periplasm. Murein lytic transglycosylase (murein4px4p4p) (periplasm), encoded by WP_029348043.1 or WP_029348756.1 or WP_029349644.1 or WP_029351476.1 or WP_029354920.1 or WP_084831365.1 or WP_084831367.1.
- N-Acetyl-D-glucosamine(anhydrous)N-Acetylmuramyl-tetrapeptide + H2O -> L-alanine-D-glutamate-meso-2,6-diaminoheptanedioate-D-alanine + N-Acetyl-D-glucosamine(anhydrous)N-Acetylmuramic acid in the periplasm. N-Acetyl-D-glucosamine(anhydrous)N-Acetylmuramyl-tetrapeptide amidase (periplasm), encoded by WP_029353827.1.
- ATP [cytosol] + H2O [cytosol] + L-alanine-D-glutamate-meso-2,6-diaminoheptanedioate-D-alanine [periplasm] -> L-alanine-D-glutamate-meso-2,6-diaminoheptanedioate-D-alanine [cytosol] + ADP [cytosol] + H+ [cytosol] + Phosphate [cytosol]. Tetrapeptide (LalaDgluMdapDala) transport via ABC system (periplasm), encoded by (WP_029355816.1 and WP_029355818.1 and WP_029355820.1 and WP_029356358.1 and WP_084831470.1) or (WP_029355816.1 and WP_029355818.1 and WP_029355820.1 and WP_084831470.1 and WP_084831497.1).
- L-alanine-D-glutamate-meso-2,6-diaminoheptanedioate-D-alanine + H2O -> L-alanine-D-glutamate-meso-2,6-diaminoheptanedioate + D-Alanine in the cytosol. Tetrapeptide L,D-carboxypeptidase, no gene assigned.
- L-alanine-D-glutamate-meso-2,6-diaminoheptanedioate + H2O -> Meso-2,6-Diaminoheptanedioate + L-alanine-D-glutamate in the cytosol. L-alanyl-gamma-D-glutamyl-meso-diaminopimelate hydrolase, no gene assigned.
- L-alanine-D-glutamate <-> L-alanine-L-glutamate in the cytosol. L-alanyl-gamma-glutamate epimerase (EC 5.1.1.20), encoded by WP_029352959.1.
- L-alanine-L-glutamate + H2O -> L-Alanine + L-Glutamate in the cytosol. L-alanyl-gamma-L-glutamate peptidase (EC 3.4.13.18), no gene assigned.
- L-alanine-D-glutamate-meso-2,6-diaminoheptanedioate + ATP + UDP-N-acetylmuramate -> ADP + H+ + Phosphate + UDP-N-acetylmuramoyl-L-alanyl-D-gamma-glutamyl-meso-2,6-diaminopimelate in the cytosol. UDP-N-acetylmuramate:L-alanyl-gamma-D-glutamyl-meso-diaminopimelate ligase, no gene assigned.
- N-Acetyl-D-glucosamine(anhydrous)N-Acetylmuramic acid [periplasm] + H+ [periplasm] -> N-Acetyl-D-glucosamine(anhydrous)N-Acetylmuramic acid [cytosol] + H+ [cytosol]. GlcNAc-anhMurNAc transport in via proton symport (periplasm), no gene assigned.
- N-Acetyl-D-glucosamine(anhydrous)N-Acetylmuramic acid + H2O -> N-Acetyl-D-glucosamine + 1,6-anhydrous-N-Acetylmuramate in the cytosol. N-Acetyl-D-glucosamine(anhydrous)N-Acetylmuramyl beta -1,4-N-acetylglucosaminidase, no gene assigned.
- N-Acetyl-D-glucosamine + ATP -> N-Acetyl-D-glucosamine 6-phosphate + ADP + H+ in the cytosol. N-acetylglucosamine kinase (EC 2.7.1.59), no gene assigned.
- 1,6-anhydrous-N-Acetylmuramate + ATP + H2O -> N-acetylmuramate 6-phosphate + ADP + H+ in the cytosol. 1,6-anhydrous-N-Acetylmuramate kinase, encoded by WP_029355229.1.
- H2O + Two disacharide linked murein units, tetrapeptide corsslinked tetrapeptide (A2pm->D-ala) (middle of chain) -> Two linked disacharide tetrapeptide murein units (uncrosslinked, middle of chain) in the periplasm. Murein D,D-endopeptidase (murein4px4p) (periplasm), encoded by WP_029347964.1.
- Two linked disacharide tetrapeptide murein units (uncrosslinked, middle of chain) -> 2 N-Acetyl-D-glucosamine(anhydrous)N-Acetylmuramyl-tetrapeptide in the periplasm. Murein lytic transglycosylase (murein4p4p) (periplasm), encoded by WP_029348043.1 or WP_029348756.1 or WP_029349644.1 or WP_029351476.1 or WP_029354920.1 or WP_084831365.1 or WP_084831367.1.
- H2O + Two disacharide linked murein units, pentapeptide corsslinked tripeptide (A2pm->A2pm) (middle of chain) -> Two linked disacharide pentapeptide and tripeptide murein units (uncrosslinked, middle of chain) in the periplasm. Murein L,D-endopeptidase (murein5px3p) (periplasm), encoded by WP_029348175.1 or WP_029353557.1 or WP_029354151.1 or WP_084831305.1 or WP_084831315.1 or WP_084831673.1.
- Two linked disacharide tetrapeptide and tripeptide murein units (uncrosslinked, middle of chain) -> N-Acetyl-D-glucosamine(anhydrous)N-Acetylmuramyl-tripeptide + N-Acetyl-D-glucosamine(anhydrous)N-Acetylmuramyl-tetrapeptide in the periplasm. Murein lytic transglycosylase (murein4p3p) (periplasm), encoded by WP_029348043.1 or WP_029348756.1 or WP_029349644.1 or WP_029351476.1 or WP_029354920.1 or WP_084831365.1 or WP_084831367.1.
- N-Acetyl-D-glucosamine(anhydrous)N-Acetylmuramyl-tripeptide + H2O -> L-alanine-D-glutamate-meso-2,6-diaminoheptanedioate + N-Acetyl-D-glucosamine(anhydrous)N-Acetylmuramic acid in the periplasm. N-Acetyl-D-glucosamine(anhydrous)N-Acetylmuramyl-tripeptide amidase (periplasm), encoded by WP_029353827.1.
- ATP [cytosol] + H2O [cytosol] + L-alanine-D-glutamate-meso-2,6-diaminoheptanedioate [periplasm] -> L-alanine-D-glutamate-meso-2,6-diaminoheptanedioate [cytosol] + ADP [cytosol] + H+ [cytosol] + Phosphate [cytosol]. Tripeptide (LalaDgluMdap) transport via ABC system (periplasm), encoded by (WP_029355816.1 and WP_029355818.1 and WP_029355820.1 and WP_029356358.1 and WP_084831470.1) or (WP_029355816.1 and WP_029355818.1 and WP_029355820.1 and WP_084831470.1 and WP_084831497.1).
- Two linked disacharide tripeptide murein units (uncrosslinked, middle of chain) -> 2 N-Acetyl-D-glucosamine(anhydrous)N-Acetylmuramyl-tripeptide in the periplasm. Murein lytic transglycosylase (murein3p3p) (periplasm), encoded by WP_029348043.1 or WP_029348756.1 or WP_029349644.1 or WP_029351476.1 or WP_029354920.1 or WP_084831365.1 or WP_084831367.1.

Genes: WP_029355816.1, WP_029355818.1, WP_029355820.1, WP_029356358.1, WP_084831470.1, WP_084831497.1, WP_029353827.1, WP_029352959.1, WP_029355229.1, WP_029347964.1, WP_029348175.1, WP_029353557.1, WP_029354151.1, WP_084831305.1, WP_084831315.1, WP_084831673.1, WP_029348043.1, WP_029348756.1, WP_029349644.1, WP_029351476.1, WP_029354920.1, WP_084831365.1, WP_084831367.1